One subsystem of S67_minglc_871_04-11-2021 (andreas-wagner-uzh/community-assembly-2022), a genome-scale metabolic model of an organism or community that the file does not name: 6 reactions.
The model file names no subsystems; reactions are grouped by the subsystem or pathway that their identifiers have in BiGG, VMH, KEGG or MetaCyc, so a group may be only a fragment of its pathway.

- H2O + dCTP → NH3 + dutp in the cytosol. dCTP aminohydrolase, no gene assigned.
- 2 H2O + dCTP → PPi + NH3 + dump in the cytosol. dCTP aminohydrolase (dUMP-forming), no gene assigned.
- 5-10-Methylenetetrahydrofolate + dump + fadh2 → FAD + Tetrahydrofolate + dtmp in the cytosol. 5,10-methylenetetrahydrofolate,FADH2:dUMP C-methyltransferase, no gene assigned.
- H2O + 3-Ureidopropanoate → CO2 + NH3 + ala-B in the cytosol. N-Carbamoyl-beta-alanine amidohydrolase, no gene assigned.
- NAD + dhor-S ⇌ NADH + H+ + orot in the cytosol. (S)-Dihydroorotate:(acceptor) oxidoreductase, no gene assigned.
- H2O + Deoxycytidine → NH3 + Deoxyuridine in the cytosol. Deoxycytidine aminohydrolase, no gene assigned.

Subsystem: Pyrimidine metabolism